# De Novo Triacylglycerol Biosynthesis TG(18:0/18:4(6Z,9Z,12Z,15Z)/20:3(5Z,8Z,11Z)) (SMP0074680, PW075696)

Organism: Bos taurus
Category: Metabolic

## Summary
A triglyceride (TG, triacylglycerol, TAG, or triacylglyceride) is an ester derived from glycerol and three fatty acids. Triglycerides are the main constituents of body fat in humans and other animals, as well as vegetable fat. They are also present in the blood to enable the bidirectional transference of adipose fat and blood glucose from the liver, and are a major component of human skin oils (Wikipedia). De novo biosynthesis of triglycerides is also known as the phosphatidic acid pathway, and it is mainly associated with the liver and adipose tissue. All membrane-localized enzymes are coloured dark green in the image. First, dihydroxyacetone phosphate (or glycerone phosphate) from glycolysis is used by the cytosolic enzyme glycerol-3-phosphate dehydrogenase [NAD(+)] to synthesize sn-glycerol 3-phosphate. Second, the mitochondrial outer membrane enzyme glycerol-3-phosphate acyltransferase esterifies an acyl-group to the sn-1 position of sn-glycerol 3-phosphate to form 1-acyl-sn-glycerol 3-phosphate (lysophosphatidic acid or LPA). The next three steps are localized to the endoplasmic reticulum membrane. The enzyme 1-acyl-sn-glycerol-3-phosphate acyltransferase converts LPA into phosphatidic acid (1,2-diacyl-sn-glycerol 3-phosphate) by esterifying an acyl-group to the sn-2 position of the glycerol backbone. Next, magnesium-dependent phosphatidate phosphatase catalyzes the conversion of phosphatidic acid into diacylglycerol. Last, the enzyme diacylglycerol O-acyltransferase synthesizes triacylglycerol from diacylglycerol and a fatty acyl-CoA.

## Reactions
1. NADH + Dihydroxyacetone phosphate + Hydrogen Ion => NAD + Glycerol 3-phosphate; enzyme: Glycerol-3-phosphate dehydrogenase [NAD(+)], cytoplasmic (GPD1)
2. Stearoyl-CoA + Glycerol 3-phosphate => Coenzyme A + LPA(18:0/0:0); enzyme: Dihydroxyacetone phosphate acyltransferase (GNPAT)
3. Transport: LPA(18:0/0:0) [Mitochondrial Outer Membrane] => LPA(18:0/0:0) [Endoplasmic Reticulum Membrane]
4. LPA(18:0/0:0) + Stearidonoyl-CoA => Coenzyme A + PA(18:0/18:4(6Z,9Z,12Z,15Z)); enzyme: 1-acyl-sn-glycerol-3-phosphate acyltransferase alpha (AGPAT1)
5. Water + PA(18:0/18:4(6Z,9Z,12Z,15Z)) => DG(18:0/18:4(6Z,9Z,12Z,15Z)/0:0) + Phosphate; enzyme: Lipin 1 (LPIN1)
6. Meadoyl-CoA + DG(18:0/18:4(6Z,9Z,12Z,15Z)/0:0) => Coenzyme A + TG(18:0/18:4(6Z,9Z,12Z,15Z)/20:3(5Z,8Z,11Z)); enzyme: Diacylglycerol O-acyltransferase 1 (DGAT1)

## Linked pathways
Glycolysis via Dihydroxyacetone phosphate

## Proteins
Glycerol-3-phosphate dehydrogenase [NAD(+)], cytoplasmic (GPD1, Q5EA88); Dihydroxyacetone phosphate acyltransferase (GNPAT, A4IF87); Lipin 1 (LPIN1, E1BPE8); Diacylglycerol O-acyltransferase 1 (DGAT1, Q8MK44); 1-acyl-sn-glycerol-3-phosphate acyltransferase alpha (AGPAT1, Q95JH2)

## Metabolites
Coenzyme A; DG(18:0/18:4(6Z,9Z,12Z,15Z)/0:0); Dihydroxyacetone phosphate; Glycerol 3-phosphate; Hydrogen Ion; LPA(18:0/0:0); Meadoyl-CoA; NAD; NADH; PA(18:0/18:4(6Z,9Z,12Z,15Z)); Phosphate; Stearidonoyl-CoA; Stearoyl-CoA; TG(18:0/18:4(6Z,9Z,12Z,15Z)/20:3(5Z,8Z,11Z)); Water